Pathway: Carbon metabolism - Candidatus Carsonella ruddii (Anomoneura mori)
KEGG pathway crud01200
Organism: Candidatus Carsonella ruddii (Anomoneura mori) (Prokaryotes > Bacteria > other Gammaproteobacteria > Carsonella)
Genes are placed on KEGG's reference pathway by orthology. The organism may not use every step.
Only part of this genome's gene assignments is listed here.
Class: Pathway map

Pentose phosphate pathway, non-oxidative phase, fructose-6P => ribose-5P (module M00007, partly present):
1. D-Fructose 6-phosphate + D-Glyceraldehyde 3-phosphate <=> D-Erythrose 4-phosphate + D-Xylulose 5-phosphate (R01067, EC 2.2.1.1). Catalysed by transketolase: CRAmo_0130.
2. D-Erythrose 4-phosphate + D-Fructose 6-phosphate <=> Sedoheptulose 7-phosphate + D-Glyceraldehyde 3-phosphate. Sedoheptulose 7-phosphate + D-Glyceraldehyde 3-phosphate <=> D-Erythrose 4-phosphate + D-Fructose 6-phosphate (R08575, EC 2.2.1.2). Catalysed by transaldolase: tal (CRAmo_1250).
3. Sedoheptulose 7-phosphate + D-Glyceraldehyde 3-phosphate <=> D-Ribose 5-phosphate + D-Xylulose 5-phosphate (R01641, EC 2.2.1.1). Catalysed by transketolase: CRAmo_0130.
4. D-Xylulose 5-phosphate <=> D-Ribulose 5-phosphate. Reaction R01529.
5. D-Ribulose 5-phosphate <=> D-Ribose 5-phosphate. Reaction R01056.

Pentose phosphate pathway, oxidative phase, glucose-6P => ribulose-5P (module M00006, partly present):
1. beta-D-Glucose 6-phosphate => D-Glucono-1,5-lactone 6-phosphate. Reaction R02736 or R10907.
2. D-Glucono-1,5-lactone 6-phosphate => 6-Phospho-D-gluconate. Reaction R02035.
3. 6-Phospho-D-gluconate => D-Ribulose 5-phosphate. 6-Phospho-D-gluconate + NADP+ <=> D-Ribulose 5-phosphate + CO2 + NADPH + H+ (R01528, EC 1.1.1.44). Catalysed by 6-phosphogluconate dehydrogenase: gndA (CRAmo_0420). Alternatively: 6-Phospho-D-gluconate + NAD+ <=> D-Ribulose 5-phosphate + CO2 + NADH + H+ (R10221, EC 1.1.1.343). Catalysed by 6-phosphogluconate dehydrogenase: gndA.

Further reactions:
* Succinate <=> Succinyl-CoA. ATP + Succinate + CoA <=> ADP + Orthophosphate + Succinyl-CoA (R00405, EC 6.2.1.5). Catalysed by succinyl-CoA synthetase alpha subunit: sucD (CRAmo_1140).
* Glycine => L-Serine. 5,10-Methylenetetrahydrofolate + Glycine + H2O <=> Tetrahydrofolate + L-Serine (R00945, EC 2.1.2.1). Catalysed by glycine hydroxymethyltransferase: CRAmo_0320.
* 5,10-Methylenetetrahydrofolate => 5-Methyltetrahydrofolate. 5-Methyltetrahydrofolate + NAD+ <=> 5,10-Methylenetetrahydrofolate + NADH + H+ (R07168, EC 1.5.1.54). Catalysed by methylenetetrahydrofolate reductase (NADH): metF (CRAmo_0150).
* D-Ribose 5-phosphate <=> 5-Phospho-alpha-D-ribose 1-diphosphate. ATP + D-Ribose 5-phosphate <=> AMP + 5-Phospho-alpha-D-ribose 1-diphosphate (R01049, EC 2.7.6.1). Catalysed by ribose-phosphate pyrophosphokinase: CRAmo_0460.
* (S)-Malate => Oxaloacetate. (S)-Malate + Quinone <=> Oxaloacetate + Hydroquinone (R00361, EC 1.1.5.4). Catalysed by malate dehydrogenase (quinone): CRAmo_1190.

Modules complete in this genome:
* PRPP biosynthesis, ribose-5P => PRPP (M00005)
